rosmarinic acid biosynthesis I in an organism or community that the file does not name
Subsystem of filtered-Reactions.tbl (DriesClose/Validation-PaRMMoSaHN), a genome-scale metabolic model of an organism or community that the file does not name. It holds 3 reactions and 4 genes.

- 2-Oxoglutarate + L-Tryptophan <-> L-Glutamate + Indolepyruvate in the cytosol. L-Tryptophan:2-oxoglutarate aminotransferase (EC 2.6.1.1, 2.6.1.57, 2.6.1.27), encoded by NOEMGP_12130 or NOEMGP_22015.
- 2-Oxoglutarate + 5-Hydroxy-L-tryptophan <-> L-Glutamate + 5-Hydroxyindolepyruvate in the cytosol. 5-Hydroxy-L-tryptophan:2-oxoglutarate aminotransferase (EC 2.6.1.1, 2.6.1.57, 2.6.1.27), encoded by NOEMGP_12130 or NOEMGP_22015.
- L-Phenylalanine -> NH3 + (E)-Cinnamate in the cytosol. L-phenylalanine ammonia-lyase (trans-cinnamate-forming) (EC 4.3.1.23, 4.3.1.25), encoded by NOEMGP_14320 or NOEMGP_16815.